One subsystem of matlab_r5 (LabFisUFV/lista-GEM), a genome-scale metabolic model of Yarrowia lipolytica CLIB122: 55 reactions and 26 genes.

1. 2-oxo-4-methyl-3-carboxypentanoate decarboxylation, EC 2.6.1.42
   (2S)-2-isopropyl-3-oxosuccinate + H+ → 4-methyl-2-oxopentanoate + CO2  (cytoplasm)
   Genes: YALI0F19910g
   Note: Reaction included due to orthology and bidirectional BLAST with S. cerevisiae gene, added by getModelFromHomology

2. leucine transaminase, EC 2.6.1.42
   2-oxoglutarate + L-leucine ⇌ 4-methyl-2-oxopentanoate + L-glutamate  (cytoplasm)
   Genes: YALI0F19910g
   Note: Reaction included due to orthology and bidirectional BLAST with S. cerevisiae gene, added by getModelFromHomology

3. isoleucine transaminase, EC 2.6.1.42
   2-oxoglutarate + L-isoleucine ⇌ (S)-3-methyl-2-oxopentanoate + L-glutamate  (cytoplasm)
   Genes: YALI0F19910g
   Note: Reaction included due to orthology and bidirectional BLAST with S. cerevisiae gene, added by getModelFromHomology

4. valine transaminase, EC 2.6.1.42
   2-oxoglutarate + L-valine ⇌ 3-methyl-2-oxobutanoate + L-glutamate  (cytoplasm)
   Genes: YALI0F19910g
   Note: Reaction included due to orthology and bidirectional BLAST with S. cerevisiae gene, added by getModelFromHomology

5. 2-oxo-4-methyl-3-carboxypentanoate decarboxylation, EC 2.6.1.42
   (2S)-2-isopropyl-3-oxosuccinate + H+ → 4-methyl-2-oxopentanoate + CO2  (mitochondrion)
   Genes: YALI0D01265g
   Note: Reaction included due to orthology and bidirectional BLAST with S. cerevisiae gene, added by getModelFromHomology

6. leucine transaminase, EC 2.6.1.42
   2-oxoglutarate + L-leucine ⇌ 4-methyl-2-oxopentanoate + L-glutamate  (mitochondrion)
   Genes: YALI0D01265g
   Note: Reaction included due to orthology and bidirectional BLAST with S. cerevisiae gene, added by getModelFromHomology

7. 4-methyl-2-oxopentanoate dehydrogenase, EC 1.2.1.-
   4-methyl-2-oxopentanoate + CoA + NAD → CO2 + NADH + 3-methylbutanoyl-CoA  (mitochondrion)
   Genes: YALI0D08690g and YALI0F05038g and YALI0D20768g and YALI0D23815g
   Note: Manual curation from iYali4

8. 3-methylbutanoyl-CoA dehydrogenase;, EC 1.3.8.4
   FAD + 3-methylbutanoyl-CoA → FADH2 + 3-methylcrotonyl-CoA  (mitochondrion)
   Genes: YALI0D12573g
   Note: Manual curation from iYali4

9. 3-methylcrotonyl-CoA carboxylase, EC 6.4.1.4
   ATP + bicarbonate + 3-methylcrotonyl-CoA → ADP + phosphate + 3-methylglutaconyl-CoA  (mitochondrion)
   Genes: YALI0B14619g
   Note: Manual curation from iYali4

10. 3-methylglutaconyl-CoA dehydratase, EC 4.2.1.18
   H2O + 3-methylglutaconyl-CoA → 3-hydroxy-3-methylglutaryl-CoA  (mitochondrion)
   Note: Manual curation from iYali4

11. isoleucine transaminase, EC 2.6.1.42
   2-oxoglutarate + L-isoleucine ⇌ (S)-3-methyl-2-oxopentanoate + L-glutamate  (mitochondrion)
   Genes: YALI0D01265g
   Note: Reaction included due to orthology and bidirectional BLAST with S. cerevisiae gene, added by getModelFromHomology

12. (S)3-methyl-2-oxopentanoate dehydrogenase, EC 1.2.1.-
   (S)-3-methyl-2-oxopentanoate + CoA + NAD → CO2 + NADH + (S)-2-methylbutanoyl-CoA  (mitochondrion)
   Genes: YALI0D08690g and YALI0F05038g and YALI0D20768g and YALI0D23815g
   Note: Manual curation from iYali4

13. valine transaminase, mitochondiral, EC 2.6.1.42
   2-oxoglutarate + L-valine ⇌ 3-methyl-2-oxobutanoate + L-glutamate  (mitochondrion)
   Genes: YALI0D01265g
   Note: Reaction included due to orthology and bidirectional BLAST with S. cerevisiae gene, added by getModelFromHomology

14. 3-methyl-2-oxopentanoate dehydrogenase, EC 1.2.1.-
   3-methyl-2-oxobutanoate + CoA + NAD → CO2 + NADH + 2-methylpropanoyl-CoA  (mitochondrion)
   Genes: YALI0D08690g and YALI0F05038g and YALI0D20768g and YALI0D23815g
   Note: Manual curation from iYali4

15. 4-aminobutyrate transaminase, EC 2.6.1.19
   2-oxoglutarate + gamma-aminobutyrate → L-glutamate + succinic semialdehyde  (cytoplasm)
   Genes: YALI0E18238g
   Note: Reaction included due to bidirectional BLAST with S. cerevisiae gene, added by getModelFromHomology

16. acetyl-CoA C-acyltransferase (palmitoyl-CoA), EC 2.3.1.16
   3-oxooctadecanoyl-CoA + CoA → acetyl-CoA + palmitoyl-CoA  (peroxisome)
   Genes: YALI0E18568g
   Note: Reaction included due to orthology and bidirectional BLAST with S. cerevisiae gene, added by getModelFromHomology

17. acetyl-CoA C-acyltransferase (tetracosanoyl-CoA), EC 2.3.1.16
   3-oxohexacosanoyl-CoA + CoA → acetyl-CoA + tetracosanoyl-CoA  (peroxisome)
   Genes: YALI0E18568g
   Note: Reaction included due to orthology and bidirectional BLAST with S. cerevisiae gene, added by getModelFromHomology

18. acetyl-CoA C-acyltransferase (myristoyl-CoA), EC 2.3.1.16
   3-oxopalmitoyl-CoA + CoA → acetyl-CoA + myristoyl-CoA  (peroxisome)
   Genes: YALI0E18568g
   Note: Reaction included due to orthology and bidirectional BLAST with S. cerevisiae gene, added by getModelFromHomology

19. acetyl-CoA C-acetyltransferase, EC 2.3.1.9
   2 acetyl-CoA → acetoacetyl-CoA + CoA  (cytoplasm)
   Genes: YALI0B08536g or YALI0E11099g

20. hydroxymethylglutaryl CoA synthase, EC 2.3.3.10
   acetoacetyl-CoA + acetyl-CoA + H2O → 3-hydroxy-3-methylglutaryl-CoA + CoA + H+  (cytoplasm)
   Genes: YALI0F30481g
   Note: Reaction included due to orthology and bidirectional BLAST with S. cerevisiae gene, added by getModelFromHomology

21. acetyl-CoA C-acyltransferase (lauroyl-CoA), EC 2.3.1.16
   3-oxotetradecanoyl-CoA + CoA → acetyl-CoA + lauroyl-CoA  (peroxisome)
   Genes: YALI0E18568g
   Note: Reaction included due to orthology and bidirectional BLAST with S. cerevisiae gene, added by getModelFromHomology

22. acetyl-CoA C-acyltransferase (octanoyl-CoA), EC 2.3.1.16
   3-oxodecanoyl-CoA + CoA → acetyl-CoA + octanoyl-CoA  (peroxisome)
   Genes: YALI0E18568g
   Note: Reaction included due to orthology and bidirectional BLAST with S. cerevisiae gene, added by getModelFromHomology

23. acetyl-CoA C-acyltransferase (decanoyl-CoA), EC 2.3.1.16
   3-oxolauroyl-CoA + CoA → acetyl-CoA + decanoyl-CoA  (peroxisome)
   Genes: YALI0E18568g
   Note: Reaction included due to orthology and bidirectional BLAST with S. cerevisiae gene, added by getModelFromHomology

24. aldehyde dehydrogenase (acetaldehyde, NADP), EC 1.2.1.4
   acetaldehyde + H2O + NADP(+) → acetate + 2 H+ + NADPH  (cytoplasm)
   Genes: YALI0C03025g or YALI0D07942g or YALI0E00264g or YALI0F04444g
   Note: Reaction included due to orthology with S. cerevisiae gene, added by getModelFromHomology

25. aldehyde dehydrogenase (acetylaldehyde, NAD), EC 1.2.1.5
   acetaldehyde + H2O + NAD → acetate + 2 H+ + NADH  (mitochondrion)
   Genes: YALI0C03025g or YALI0D07942g or YALI0E00264g or YALI0F04444g
   Note: Reaction included due to orthology with S. cerevisiae gene, added by getModelFromHomology

26. aldehyde dehydrogenase (acetylaldehyde, NADP), EC 1.2.1.5
   acetaldehyde + H2O + NADP(+) → acetate + 2 H+ + NADPH  (mitochondrion)
   Genes: YALI0C03025g or YALI0D07942g or YALI0E00264g or YALI0F04444g
   Note: Reaction included due to orthology with S. cerevisiae gene, added by getModelFromHomology

27. aldehyde dehydrogenase (indole-3-acetaldehyde, NAD), EC 1.2.1.5
   H2O + indol-3-ylacetaldehyde + NAD → 2 H+ + indole-3-acetate + NADH  (mitochondrion)
   Genes: YALI0C03025g or YALI0D07942g or YALI0E00264g or YALI0F04444g
   Note: Reaction included due to orthology with S. cerevisiae gene, added by getModelFromHomology

28. aldehyde dehydrogenase (indole-3-acetaldehyde, NADP), EC 1.2.1.4
   H2O + indol-3-ylacetaldehyde + NADP(+) → 2 H+ + indole-3-acetate + NADPH  (cytoplasm)
   Genes: YALI0C03025g or YALI0D07942g or YALI0E00264g or YALI0F04444g
   Note: Reaction included due to orthology with S. cerevisiae gene, added by getModelFromHomology

29. aldehyde dehydrogenase (indole-3-acetaldehyde, NADP), EC 1.2.1.5
   H2O + indol-3-ylacetaldehyde + NADP(+) → 2 H+ + indole-3-acetate + NADPH  (mitochondrion)
   Genes: YALI0C03025g or YALI0D07942g or YALI0E00264g or YALI0F04444g
   Note: Reaction included due to orthology with S. cerevisiae gene, added by getModelFromHomology

30. Aminobutyraldehyde dehydrogenase, EC 1.2.1.5
   4-aminobutanal + H2O + NAD → gamma-aminobutyrate + 2 H+ + NADH  (mitochondrion)
   Genes: YALI0C03025g or YALI0D07942g or YALI0E00264g or YALI0F04444g

31. glycine cleavage system, EC 1.4.4.2, 1.8.1.4, 2.1.2.10
   L-glycine + NAD + THF → 5,10-methylenetetrahydrofolate + ammonium + CO2 + NADH  (mitochondrion)
   Genes: YALI0E00242g and YALI0F02849g and YALI0D20768g and YALI0A09856g
   Note: Reaction included due to orthology and bidirectional BLAST with S. cerevisiae gene, added by getModelFromHomology, manual curated grRules

32. pyruvate dehydrogenase, EC 1.2.4.1, 1.8.1.4, 2.3.1.12
   CoA + NAD + pyruvate → acetyl-CoA + CO2 + NADH  (mitochondrion)
   Genes: YALI0E27005g and YALI0F20702g and YALI0D20768g and YALI0B09845g and YALI0D23683g
   Note: Reaction included due to orthology and bidirectional BLAST with S. cerevisiae gene, added by getModelFromHomology, manual curated grRules

33. acetyl-CoA C-acetyltransferase, EC 2.3.1.9
   2 acetyl-CoA → acetoacetyl-CoA + CoA  (mitochondrion)
   Genes: YALI0B08536g or YALI0E11099g

34. hydroxymethylglutaryl CoA synthase, EC 2.3.3.10
   acetoacetyl-CoA + acetyl-CoA + H2O → 3-hydroxy-3-methylglutaryl-CoA + CoA + H+  (mitochondrion)
   Genes: YALI0F30481g
   Note: Reaction included due to orthology and bidirectional BLAST with S. cerevisiae gene, added by getModelFromHomology

35. tetrahydrofolate aminomethyltransferase, EC 1.4.4.2, 1.8.1.4, 2.1.2.10
   5,10-methenyl-THF + H2O → 5-formyltetrahydrofolic acid + H+  (mitochondrion)
   Genes: YALI0E00242g and YALI0F02849g and YALI0D20768g and YALI0A09856g
   Note: Reaction included due to orthology and bidirectional BLAST with S. cerevisiae gene, added by getModelFromHomology, manual curated grRules

36. acetyl-CoA C-acyltransferase (acetyl-CoA), EC 2.3.1.16
   CoA + acetoacetyl-CoA → 2 acetyl-CoA  (peroxisome)
   Genes: YALI0E18568g
   Note: Reaction included due to orthology and bidirectional BLAST with S. cerevisiae gene, added by getModelFromHomology

37. acetyl-CoA C-acyltransferase (butanoyl-CoA), EC 2.3.1.16
   CoA + 3-oxohexanoyl-CoA → acetyl-CoA + butanoyl-CoA  (peroxisome)
   Genes: YALI0E18568g
   Note: Reaction included due to orthology and bidirectional BLAST with S. cerevisiae gene, added by getModelFromHomology

38. acetyl-CoA C-acyltransferase (hexanoyl-CoA), EC 2.3.1.16
   CoA + 3-oxooctanoyl-CoA → acetyl-CoA + hexanoyl-CoA  (peroxisome)
   Genes: YALI0E18568g
   Note: Reaction included due to orthology and bidirectional BLAST with S. cerevisiae gene, added by getModelFromHomology

39. acetyl-CoA C-acyltransferase (stearoyl-CoA), EC 2.3.1.16
   CoA + 3-oxoicosanoyl-CoA → acetyl-CoA + stearoyl-CoA  (peroxisome)
   Genes: YALI0E18568g
   Note: Reaction included due to orthology and bidirectional BLAST with S. cerevisiae gene, added by getModelFromHomology

40. acetyl-CoA C-acyltransferase (icosanoyl-CoA), EC 2.3.1.16
   CoA + 3-oxodocosanoyl-CoA → acetyl-CoA + icosanoyl-CoA  (peroxisome)
   Genes: YALI0E18568g
   Note: Reaction included due to orthology and bidirectional BLAST with S. cerevisiae gene, added by getModelFromHomology

41. acetyl-CoA C-acyltransferase (docosanoyl-CoA), EC 2.3.1.16
   CoA + 3-oxotetracosanoyl-CoA → acetyl-CoA + docosanoyl-CoA  (peroxisome)
   Genes: YALI0E18568g
   Note: Reaction included due to orthology and bidirectional BLAST with S. cerevisiae gene, added by getModelFromHomology

42. acetyl-CoA C-acyltransferase (cis-tetradec-7-enoyl-CoA), EC 2.3.1.16
   CoA + 3-oxo-cis-hexadec-9-enoyl-CoA → acetyl-CoA + cis-tetradec-7-enoyl-CoA  (peroxisome)
   Genes: YALI0E18568g
   Note: Reaction included due to orthology and bidirectional BLAST with S. cerevisiae gene, added by getModelFromHomology

43. acetyl-CoA C-acyltransferase (cis-dodec-5-enoyl-CoA), EC 2.3.1.16
   CoA + 3-oxo-cis-tetradec-7-enoyl-CoA → acetyl-CoA + cis-dodec-5-enoyl-CoA  (peroxisome)
   Genes: YALI0E18568g
   Note: Reaction included due to orthology and bidirectional BLAST with S. cerevisiae gene, added by getModelFromHomology

44. acetyl-CoA C-acyltransferase (cis-dec-3-enoyl-CoA), EC 2.3.1.16
   CoA + 3-oxo-cis-dodec-5-enoyl-CoA → acetyl-CoA + cis-dec-3-enoyl-CoA  (peroxisome)
   Genes: YALI0E18568g
   Note: Reaction included due to orthology and bidirectional BLAST with S. cerevisiae gene, added by getModelFromHomology

45. acetyl-CoA C-acyltransferase (cis-hexadec-7-enoyl-CoA), EC 2.3.1.16
   CoA + 3-oxo-cis-octadec-9-enoyl-CoA → acetyl-CoA + cis-hexadec-7-enoyl-CoA  (peroxisome)
   Genes: YALI0E18568g
   Note: Reaction included due to orthology and bidirectional BLAST with S. cerevisiae gene, added by getModelFromHomology

46. acetyl-CoA C-acyltransferase (cis-tetradec-5-enoyl-CoA), EC 2.3.1.16
   CoA + 3-oxo-cis-hexadec-7-enoyl-CoA → acetyl-CoA + cis-tetradec-5-enoyl-CoA  (peroxisome)
   Genes: YALI0E18568g
   Note: Reaction included due to orthology and bidirectional BLAST with S. cerevisiae gene, added by getModelFromHomology

47. acetyl-CoA C-acyltransferase (cis-dodec-3-enoyl-CoA), EC 2.3.1.16
   CoA + 3-oxo-cis-tetradec-5-enoyl-CoA → acetyl-CoA + cis-dodec-3-enoyl-CoA  (peroxisome)
   Genes: YALI0E18568g
   Note: Reaction included due to orthology and bidirectional BLAST with S. cerevisiae gene, added by getModelFromHomology

48. glycine-cleavage complex (lipoamide), EC 1.4.4.2, 1.8.1.4, 2.1.2.10
   H+ + L-glycine + lipoamide → CO2 + S(8)-aminomethyldihydrolipoamide  (mitochondrion)
   Genes: YALI0E00242g and YALI0F02849g and YALI0D20768g and YALI0A09856g
   Note: Reaction included due to orthology and bidirectional BLAST with S. cerevisiae gene, added by getModelFromHomology, manual curated grRules

49. glycine-cleavage system (lipoamide), EC 1.4.4.2, 1.8.1.4, 2.1.2.10
   S(8)-aminomethyldihydrolipoamide + THF → 5,10-methylenetetrahydrofolate + ammonium + dihydrolipoamide  (mitochondrion)
   Genes: YALI0E00242g and YALI0F02849g and YALI0D20768g and YALI0A09856g
   Note: Reaction included due to orthology and bidirectional BLAST with S. cerevisiae gene, added by getModelFromHomology, manual curated grRules

50. glycine-cleavage complex (lipoamide), EC 1.2.4.2, 1.4.4.2, 1.8.1.4, 2.1.2.10, 2.3.1.61
   dihydrolipoamide + NAD → H+ + lipoamide + NADH  (mitochondrion)
   Genes: YALI0E00242g and YALI0F02849g and YALI0D20768g and YALI0A09856g
   Note: Reaction included due to orthology and bidirectional BLAST with S. cerevisiae gene, added by getModelFromHomology, manual curated grRules

51. oxoglutarate dehydrogenase (lipoamide), EC 1.2.4.2, 1.8.1.4, 2.3.1.61
   2-oxoglutarate + H+ + lipoamide → CO2 + S(8)-succinyldihydrolipoamide  (mitochondrion)
   Genes: YALI0E16929g and YALI0D20768g and YALI0E33517g
   Note: Reaction included due to bidirectional BLAST with S. cerevisiae gene, added by getModelFromHomology

52. oxoglutarate dehydrogenase (dihydrolipoamide S-succinyltransferase), EC 1.2.4.2, 1.8.1.4, 2.3.1.61
   CoA + S(8)-succinyldihydrolipoamide → dihydrolipoamide + succinyl-CoA  (mitochondrion)
   Genes: YALI0E16929g and YALI0D20768g and YALI0E33517g
   Note: Reaction included due to bidirectional BLAST with S. cerevisiae gene, added by getModelFromHomology

53. glycine-cleavage complex (lipoylprotein), EC 1.4.4.2, 1.8.1.4, 2.1.2.10
   H+ + L-glycine + lipoylprotein → CO2 + S(8)-aminomethyldihydrolipoylprotein  (mitochondrion)
   Genes: YALI0E00242g and YALI0F02849g and YALI0D20768g and YALI0A09856g
   Note: Reaction included due to orthology and bidirectional BLAST with S. cerevisiae gene, added by getModelFromHomology, manual curated grRules

54. glycine-cleavage complex (lipoylprotein), EC 1.4.4.2, 1.8.1.4, 2.1.2.10
   S(8)-aminomethyldihydrolipoylprotein + THF → 5,10-methylenetetrahydrofolate + ammonium + dihydrolipoylprotein  (mitochondrion)
   Genes: YALI0E00242g and YALI0F02849g and YALI0D20768g and YALI0A09856g
   Note: Reaction included due to orthology and bidirectional BLAST with S. cerevisiae gene, added by getModelFromHomology, manual curated grRules

55. glycine-cleavage complex (lipoylprotein), EC 1.4.4.2, 1.8.1.4, 2.1.2.10
   dihydrolipoylprotein + NAD → H+ + lipoylprotein + NADH  (mitochondrion)
   Genes: YALI0E00242g and YALI0F02849g and YALI0D20768g and YALI0A09856g
   Note: Reaction included due to orthology and bidirectional BLAST with S. cerevisiae gene, added by getModelFromHomology, manual curated grRules

Genes: YALI0F19910g, YALI0D01265g, YALI0E18238g, YALI0E18568g, YALI0B08536g, YALI0E11099g, YALI0C03025g, YALI0D07942g, YALI0E00264g, YALI0F04444g, YALI0E00242g, YALI0F02849g, YALI0D20768g, YALI0A09856g, YALI0F30481g, YALI0E16929g, YALI0E33517g, YALI0E27005g, YALI0F20702g, YALI0B09845g, YALI0D23683g, YALI0D08690g, YALI0F05038g, YALI0D23815g, YALI0D12573g, YALI0B14619g

Subsystem: Valine, leucine and isoleucine degradation